A KEGG organism pathway
Organism: Helicobacter pylori F57 (Prokaryotes > Bacteria > Campylobacterota > Helicobacter)
Derived from the reference map by orthology, which does not show that the pathway is active here.

Reactions
* Acrylamide => Acrylic acid. Acrylic acid + Ammonia <=> Acrylamide + H2O (R05551, EC 3.5.1.4). Catalysed by amidase: amiE (HPF57_0348).
* 2-Phenylacetamide => Phenylacetic acid. 2-Phenylacetamide + H2O <=> Phenylacetic acid + Ammonia (R02540, EC 3.5.1.4). Catalysed by amidase: amiE.

This pathway is Styrene degradation - Helicobacter pylori F57.
KEGG pathway hex00643
Class: Metabolism > Xenobiotics biodegradation and metabolism
